Valine, leucine, and isoleucine metabolism in Staphylococcus aureus subsp aureus IS 99
Subsystem of AGORA2 Staphylococcus aureus subsp aureus IS 99, a genome-scale metabolic model of Staphylococcus aureus subsp aureus IS 99, version 2.01. It holds 33 reactions and 26 genes.

- 2-methylbutanoyl-CoA(4-) + dihydrolipoamide <-> S-(2-Methylbutanoyl)-dihydrolipoamide + CoA in the cytosol. (S)-2-methylbutanoyl-CoA:enzyme N6-(dihydrolipoyl)lysine S-(2-methylbutanoyl)transferase (EC 2.3.1.168), encoded by IS99_RS08375. MetaNetX MNXR80058.
- dihydrolipoamide + Isovaleryl-CoA <-> S-(2-Methylbutanoyl)-dihydrolipoamide + CoA in the cytosol. 3-methylbutanoyl-CoA:enzyme N6-(dihydrolipoyl)lysine (EC 2.3.1.168), encoded by IS99_RS08375. MetaNetX MNXR80105.
- 2-Methyl-1-hydroxybutyl-TPP + lipoamide <-> S-(2-Methylbutanoyl)-dihydrolipoamide + Thiamine diphosphate in the cytosol. LPAMMBT2 (EC 1.2.4.4), encoded by IS99_RS08385 and IS99_RS08380. MetaNetX MNXR80309.
- 3-methyl-2-oxobutanoate + H+ + Thiamine diphosphate -> 2-Methyl-1-hydroxypropyl-TPP + CO2 in the cytosol. Branched-chain alpha-keto acid dehydrogenase, E1 component, beta subunit (EC 1.2.4.4), encoded by IS99_RS08385 and IS99_RS08380. MetaNetX MNXR75110.
- 2-Methyl-1-hydroxypropyl-TPP + lipoamide <-> S-(2-Methylpropanoyl)-dihydrolipoamide + Thiamine diphosphate in the cytosol. LPAMMPT (EC 1.2.4.4), encoded by IS99_RS08385 and IS99_RS08380. MetaNetX MNXR80306.
- dihydrolipoamide + isobutyryl-CoA(4-) <-> S-(2-Methylpropanoyl)-dihydrolipoamide + CoA in the cytosol. 2-methylpropanoyl-coa[c]:enzyme N6-(dihydrolipoyl)lysine (EC 2.3.1.168), encoded by IS99_RS08375. MetaNetX MNXR79575.
- 3-methyl-2-oxopentanoate + H+ + Thiamine diphosphate -> 2-Methyl-1-hydroxybutyl-TPP + CO2 in the cytosol. 3 methyl 2 oxopentanoate decarboxylase (EC 1.2.4.4), encoded by IS99_RS08380 and IS99_RS08385. MetaNetX MNXR80308.
- 4-methyl-2-oxopentanoate + H+ + Thiamine diphosphate -> 3-Methyl-1-hydroxybutyl-TPP + CO2 in the cytosol. 4-methyl-2-oxopentanoate decarboxylase (EC 1.2.4.4), encoded by IS99_RS08380 and IS99_RS08385. MetaNetX MNXR75112.
- 3-Methyl-1-hydroxybutyl-TPP + lipoamide <-> S-(3-Methylbutanoyl)-dihydrolipoamide + Thiamine diphosphate in the cytosol. LPAMMBT (EC 1.2.4.4), encoded by IS99_RS08385 and IS99_RS08380. MetaNetX MNXR80307.
- 2-Oxobutanoate + Hydroxy ethyl Thiamin diphosphate <-> (S)-2-Aceto-2-hydroxybutanoate + Thiamine diphosphate in the cytosol. (S)-2-Aceto-2-hydroxybutanoate pyruvate-lyase (carboxylating) (EC 2.2.1.6), encoded by 904780.3.1040_7.peg or 904780.3.1041_6.peg. MetaNetX MNXR79679.
- (S)-2-Aceto-2-hydroxybutanoate <-> (R)-3-Hydroxy-3-methyl-2-oxopentanoate in the cytosol. (S)-2-Aceto-2-hydroxybutanoate isomerase (EC 1.1.1.86, 5.4.99.3), encoded by IS99_RS09635. MetaNetX MNXR76597.
- (R)-2,3-Dihydroxy-3-methylpentanoate + NADP+ <-> (R)-3-Hydroxy-3-methyl-2-oxopentanoate + H+ + NADPH in the cytosol. (R)-2,3-Dihydroxy-3-methylpentanoate:NADP+ oxidoreductase (EC 1.1.1.86), encoded by IS99_RS09635. MetaNetX MNXR83171.
- (S)-2-Aceto-2-hydroxybutanoate + H+ + NADPH <-> (R)-2,3-Dihydroxy-3-methylpentanoate + NADP+ in the cytosol. ketol-acid reductoisomerase (2-Acetolactate) (EC 1.1.1.86), encoded by 904780.3.1039.peg.
- (R)-2,3-Dihydroxy-3-methylpentanoate -> 3-methyl-2-oxopentanoate + H2O in the cytosol. Dihydroxy-acid dehydratase (2,3-dihydroxy-3-methylpentanoate) (EC 4.2.1.9), encoded by 904780.3.1042.peg. MetaNetX MNXR79704.
- 2-Oxoglutarate + L-isoleucine <-> 3-methyl-2-oxopentanoate + L-glutamate in the cytosol. Isoleucine Transaminase (EC 2.6.1.42), encoded by 904780.3.2757_18.peg. Rhea 24804; KEGG R02199; MetaNetX MNXR96228.
- 2-Oxoglutarate + L-leucine <-> 4-methyl-2-oxopentanoate + L-glutamate in the cytosol. Leucine Transaminase (EC 2.6.1.42, 2.6.1.6, 2.6.1.67), encoded by 904780.3.2757_18.peg. Rhea 18324; KEGG R01090; MetaNetX MNXR96229.
- 2-Oxoglutarate + L-valine <-> 3-methyl-2-oxobutanoate + L-glutamate in the cytosol. Valine Transaminase (EC 2.6.1.42, 2.6.1.6), encoded by 904780.3.2757_18.peg. KEGG R01214; MetaNetX MNXR96230.
- 3-Carboxy-3-hydroxy-4-methylpentanoate + CoA + H+ <-> 3-methyl-2-oxobutanoate + Acetyl-CoA + H2O in the cytosol. 3-methyl-2-oxobutanoate synthase (EC 2.3.3.13, 4.1.3.12), encoded by 904780.3.1038.peg. MetaNetX MNXR3135.
- H+ + Pyruvate + Thiamine diphosphate -> CO2 + Hydroxy ethyl Thiamin diphosphate in the cytosol. pyruvatethiamin diphosphate acetaldehydetransferase (EC 2.2.1.6), encoded by IS99_RS07255 or (IS99_RS09645 and IS99_RS09640) or IS99_RS11565 or (IS99_RS10050 and IS99_RS10045). MetaNetX MNXR73600.
- (S)-2-Acetolactate + Thiamine diphosphate <-> Hydroxy ethyl Thiamin diphosphate + Pyruvate in the cytosol. 2-Acetolactate pyruvate-lyase (carboxylating) (EC 2.2.1.6), encoded by 904780.3.1040_7.peg or 904780.3.1041_6.peg. MetaNetX MNXR70454.
- S-Acetyldihydrolipoamide + Thiamine diphosphate -> Hydroxy ethyl Thiamin diphosphate + lipoamide in the cytosol. Lipoamide synthase (EC 1.2.4.1), encoded by IS99_RS10050 and IS99_RS10045. MetaNetX MNXR79609.
- 2 2-methylbutanoyl-CoA(4-) + O2 -> 2 2-methylcrotonoyl-CoA(4-) + 2 H2O in the cytosol. (S)-2-methylbutanoyl-CoA:oxygen 2,3-oxidoreductase (EC 1.3.8.1), encoded by IS99_RS11955 or IS99_RS07315. MetaNetX MNXR79601.
- (R)-2,3-Dihydroxy-3-methylbutanoate -> 3-methyl-2-oxobutanoate + H2O in the cytosol. dihydroxy-acid dehydratase (2,3-dihydroxy-3-methylbutanoate) (EC 4.2.1.9), encoded by 904780.3.1042.peg. MetaNetX MNXR68691.
- 3-hydroxy-2-methylpropanoate + NAD+ -> 2-methyl-3-oxopropanoate + H+ + NADH in the cytosol. 3 hydroxyisobutyrate dehydrogenase (EC 1.1.1.31), encoded by IS99_RS07030 or IS99_RS12275. MetaNetX MNXR2960.
- D-erythro-3-Methylmalate + NAD+ -> 2-Oxobutanoate + CO2 + NADH in the cytosol. (2R,3S)-3-methylmalate:NAD+ oxidoreductase, encoded by 904780.3.1037.peg.
- 3-Carboxy-2-hydroxy-4-methylpentanoate + NAD+ <-> 3-Carboxy-4-methyl-2-oxopentanoate + H+ + NADH in the cytosol. 3-isopropylmalate dehydrogenase (EC 1.1.1.85), encoded by 904780.3.1037.peg. MetaNetX MNXR3132.
- 3-Carboxy-4-methyl-2-oxopentanoate + H+ -> 4-methyl-2-oxopentanoate + CO2 in the cytosol. 2-Oxo-4-methyl-3-carboxypentanoate decarboxylation (EC 1.1.1.85), no gene assigned. MetaNetX MNXR3962.
- 3-Carboxy-2-hydroxy-4-methylpentanoate <-> 2-Isopropylmaleate + H2O in the cytosol. 3-isopropylmalate dehydratase (EC 4.2.1.33), encoded by 904780.3.1035_16.peg or 904780.3.1036_15.peg. MetaNetX MNXR3134.
- 2-Isopropylmaleate + H2O <-> 3-Carboxy-3-hydroxy-4-methylpentanoate in the cytosol. 2-isopropylmalate hydratase (EC 4.2.1.33), encoded by 904780.3.1035_16.peg or 904780.3.1036_15.peg. MetaNetX MNXR3133.
- (R)-2,3-Dihydroxy-3-methylbutanoate + NADP+ <-> (S)-2-Acetolactate + H+ + NADPH in the cytosol. ketol-acid reductoisomerase (2,3-dihydroxy-3-methylbutanoate) (EC 1.1.1.86), encoded by 904780.3.1039.peg. MetaNetX MNXR69294.
- (S)-2-Acetolactate <-> 2-Oxo-3-hydroxyisovalerate in the cytosol. (S)-2-Acetolactate isomerase (EC 5.4.99.3, 1.1.1.86), encoded by 904780.3.1039.peg. MetaNetX MNXR74397.
- (R)-2,3-Dihydroxy-3-methylbutanoate + NADP+ <-> 2-Oxo-3-hydroxyisovalerate + H+ + NADPH in the cytosol. ketol-acid reductoisomerase (2,3-dihydroxy-3-methylbutanoate) (EC 1.1.1.86), encoded by 904780.3.1039.peg. MetaNetX MNXR74267.
- 2-methylacetoacetyl-CoA(4-) + CoA -> Acetyl-CoA + Propanoyl-CoA in the cytosol. 2-Methylacetyl-CoA thiolase (EC 2.3.1.16), encoded by IS99_RS16980 or IS99_RS06390 or IS99_RS07035. MetaNetX MNXR342.